A KEGG organism pathway
Organism: Nostoc sp. NIES-3756 (Prokaryotes > Bacteria > Cyanobacteriota > Nostoc) (part 7 of 7)
Projected from a reference pathway through KEGG orthologs, so not all of it need apply to this organism.

Further reactions:
  Phytic acid <=> D-myo-Inositol 1,2,4,5,6-pentakisphosphate. Phytic acid + H2O <=> D-myo-Inositol 1,2,4,5,6-pentakisphosphate + Orthophosphate (R03371, EC 3.1.3.8). Catalysed by 3-phytase: NOS3756_38800.
  CDP-diacylglycerol <=> Phosphatidylglycerophosphate. CDP-diacylglycerol + sn-Glycerol 3-phosphate <=> CMP + Phosphatidylglycerophosphate (R01801, EC 2.7.8.5). Catalysed by CDP-diacylglycerol---glycerol-3-phosphate 3-phosphatidyltransferase: NOS3756_03520, NOS3756_44030.
  Phosphatidylglycerophosphate <=> Phosphatidylglycerol. Phosphatidylglycerophosphate + H2O <=> Phosphatidylglycerol + Orthophosphate (R02029, EC 3.1.3.27). Catalysed by phosphatidylglycerophosphatase: NOS3756_04320.
  CDP-diacylglycerol + Phosphatidylglycerol <=> Cardiolipin. Phosphatidylglycerol + CDP-diacylglycerol <=> Cardiolipin + CMP (R02030, EC 2.7.8.41). Catalysed by cardiolipin synthase (CMP-forming): NOS3756_56420.
  Cardiolipin <=> Phosphatidylglycerol. 2 Phosphatidylglycerol <=> Cardiolipin + Glycerol (R07390, EC 2.7.8.-). Catalysed by cardiolipin synthase A/B: NOS3756_12730.
  D-Glucose 6-phosphate <=> D-Glucose. ATP + D-Glucose <=> ADP + D-Glucose 6-phosphate (R00299, EC 2.7.1.2). Catalysed by glucokinase: NOS3756_00360; glucokinase: NOS3756_15020, NOS3756_43350.
  D-Glucose 6-phosphate <=> D-Fructose 6-phosphate (R00771, EC 5.3.1.9). Catalysed by glucose-6-phosphate isomerase: NOS3756_55010.
  Glutathione <=> Cys-Gly. Glutathione + H2O <=> Cys-Gly + L-Glutamate (R00494, EC 3.4.19.13). Catalysed by gamma-glutamyltranspeptidase / glutathione hydrolase: NOS3756_31100.
  Cys-Gly <=> Glycine + L-Cysteine. Cys-Gly + H2O <=> L-Cysteine + Glycine (R00899, EC 3.4.11.1, 3.4.11.2). Catalysed by leucyl aminopeptidase: NOS3756_18520; aminopeptidase N: NOS3756_21290.
  Glutathione <=> (5-L-Glutamyl)-L-amino acid. Glutathione + L-Amino acid <=> Cys-Gly + (5-L-Glutamyl)-L-amino acid (R01262, EC 2.3.2.2). Catalysed by gamma-glutamyltranspeptidase / glutathione hydrolase: NOS3756_31100.
  Glutathione <=> R-S-Glutathione. RX + Glutathione <=> Halide + R-S-Glutathione (R03522, EC 2.5.1.18). Catalysed by glutathione S-transferase: NOS3756_01140, NOS3756_09670, NOS3756_28110, NOS3756_39410, NOS3756_40740, NOS3756_47410, NOS3756_48210, NOS3756_51470, NOS3756_51630, NOS3756_57980, gst2 (NOS3756_59430).
  R-S-Glutathione <=> R-S-Cysteinylglycine. R-S-Glutathione + H2O <=> R-S-Cysteinylglycine + L-Glutamate (R03916, EC 2.3.2.2). Catalysed by gamma-glutamyltranspeptidase / glutathione hydrolase: NOS3756_31100.
  R-S-Cysteinylglycine <=> S-Substituted L-cysteine. R-S-Cysteinylglycine + H2O <=> S-Substituted L-cysteine + Glycine (R04951, EC 3.4.11.1, 3.4.11.2). Catalysed by leucyl aminopeptidase: NOS3756_18520; aminopeptidase N: NOS3756_21290.
  Glutathione disulfide <=> Glutathione. 2 Glutathione + NADP+ <=> Glutathione disulfide + NADPH + H+ (R00115, EC 1.8.1.7). Catalysed by glutathione reductase (NADPH): gor (NOS3756_34160).
  Glutathione disulfide <=> Glutathione. 2 Glutathione + ROOH <=> Glutathione disulfide + H2O + ROH (R12578, EC 1.11.1.27). Catalysed by glutathione-dependent peroxiredoxin: NOS3756_36500.
  Peptide <=> L-Proline. Peptide + H2O <=> L-Proline + Peptide (R00135, EC 3.4.11.5). Catalysed by proline iminopeptidase: NOS3756_54350.
  4-Hydroxy-2-oxoglutarate <=> Glyoxylate. 4-Hydroxy-2-oxoglutarate <=> Pyruvate + Glyoxylate (R00470, EC 4.1.3.42). Catalysed by 2-dehydro-3-deoxyphosphogluconate aldolase / (4S)-4-hydroxy-2-oxoglutarate aldolase: NOS3756_55370.
  L-Asparagine <=> L-Aspartate. L-Asparagine + H2O <=> L-Aspartate + Ammonia (R00485, EC 3.5.1.1). Catalysed by L-asparaginase: NOS3756_12140; L-asparaginase / beta-aspartyl-peptidase: NOS3756_19450.
  ITP <=> IMP. ITP + H2O <=> IMP + Diphosphate (R00720, EC 3.6.1.66). Catalysed by XTP/dITP diphosphohydrolase: NOS3756_19460.
  ITP <=> IDP. ATP + IDP <=> ADP + ITP (R00722, EC 2.7.4.6). Catalysed by nucleoside-diphosphate kinase: NOS3756_46190.
  Ethanol <=> Acetaldehyde. Ethanol + NADP+ <=> Acetaldehyde + NADPH + H+ (R00746, EC 1.1.1.2). Catalysed by alcohol/geraniol dehydrogenase (NADP+): NOS3756_12740.
  Ethanol <=> Acetaldehyde. Ethanol + NAD+ <=> Acetaldehyde + NADH + H+ (R00754, EC 1.1.1.1). Catalysed by S-(hydroxymethyl)glutathione dehydrogenase / alcohol dehydrogenase: NOS3756_13040.
  D-Sorbitol <=> D-Fructose. D-Sorbitol + NAD+ <=> D-Fructose + NADH + H+ (R00875, EC 1.1.1.14). Catalysed by L-iditol 2-dehydrogenase: NOS3756_26290, NOS3756_53100.
  Dolichyl phosphate D-mannose <=> GDP-mannose + Dolichyl phosphate. GDP-mannose + Dolichyl phosphate <=> GDP + Dolichyl phosphate D-mannose (R01009, EC 2.4.1.83). Catalysed by dolichol-phosphate mannosyltransferase: NOS3756_00870, NOS3756_07920.
  D-Ribose <=> D-Ribose 5-phosphate. ATP + D-Ribose <=> ADP + D-Ribose 5-phosphate (R01051, EC 2.7.1.15). Catalysed by ribokinase: NOS3756_30850.
  ADP-ribose <=> D-Ribose 5-phosphate. ADP-ribose + H2O <=> AMP + D-Ribose 5-phosphate (R01054, EC 3.6.1.13, 3.6.1.-). Catalysed by ADP-ribose diphosphatase: NOS3756_32760, NOS3756_42090.
  Acyl-[acyl-carrier protein] <=> trans-2,3-Dehydroacyl-[acyl-carrier protein]. Acyl-[acyl-carrier protein] + NADP+ <=> trans-2,3-Dehydroacyl-[acyl-carrier protein] + NADPH + H+ (R01404, EC 1.3.1.10, 1.3.1.104). Catalysed by enoyl-[acyl-carrier protein] reductase I: NOS3756_03420; enoyl-[acyl-carrier protein] reductase III: NOS3756_03710.
  5-Methylcytosine <=> Thymine. 5-Methylcytosine + H2O <=> Thymine + Ammonia (R01411, EC 3.5.4.1). Catalysed by cytosine/creatinine deaminase: NOS3756_42030.
  Cob(I)alamin <=> Cobamide coenzyme. ATP + Cob(I)alamin <=> Triphosphate + Cobamide coenzyme (R01492, EC 2.5.1.17). Catalysed by cob(I)alamin adenosyltransferase: NOS3756_41550; cob(I)alamin adenosyltransferase: NOS3756_07690, NOS3756_47370.
  Deoxycytidine <=> dCMP. dCMP + H2O <=> Deoxycytidine + Orthophosphate (R01664, EC 3.1.3.5). Catalysed by 5'/3'-nucleotidase: surE, NOS3756_48500.
  Pyridoxal <=> Pyridoxine. Pyridoxine + NADP+ <=> Pyridoxal + NADPH + H+ (R01708, EC 1.1.1.65). Catalysed by pyridoxine 4-dehydrogenase: NOS3756_29470.
  Pyridoxal <=> Pyridoxamine. Pyridoxamine + H2O + Oxygen <=> Pyridoxal + Ammonia + Hydrogen peroxide (R01710, EC 1.4.3.5). Catalysed by pyridoxamine 5'-phosphate oxidase: NOS3756_14440, NOS3756_44430.
  Pyridoxal <=> Pyridoxine. Pyridoxine + Oxygen <=> Pyridoxal + Hydrogen peroxide (R01711, EC 1.4.3.5). Catalysed by pyridoxamine 5'-phosphate oxidase: NOS3756_14440, NOS3756_44430.
  (R)-S-Lactoylglutathione <=> (R)-Lactate. (R)-S-Lactoylglutathione + H2O <=> Glutathione + (R)-Lactate (R01736, EC 3.1.2.6). Catalysed by hydroxyacylglutathione hydrolase: NOS3756_21170.
  Imidazole-4-acetaldehyde <=> Imidazole-4-acetate. Imidazole-4-acetaldehyde + NAD+ + H2O <=> Imidazole-4-acetate + NADH + H+ (R04065, EC 1.2.1.3). Catalysed by aldehyde dehydrogenase (NAD+): NOS3756_31890, NOS3756_42560.
  Nicotinamide-beta-riboside <=> Nicotinamide D-ribonucleotide. Nicotinamide D-ribonucleotide + H2O <=> Nicotinamide-beta-riboside + Orthophosphate (R02323, EC 3.1.3.5). Catalysed by 5'/3'-nucleotidase: surE, NOS3756_48500.
  Nicotinamide D-ribonucleotide <=> NAD+. ATP + Nicotinamide D-ribonucleotide <=> Diphosphate + NAD+ (R00137, EC 2.7.7.18). Catalysed by nicotinate-nucleotide adenylyltransferase: nadD, NOS3756_28710.
  Bilirubin <=> Biliverdin. Bilirubin + NAD+ <=> Biliverdin + NADH + H+ (R02391, EC 1.3.1.24). Catalysed by biliverdin reductase: NOS3756_15210.
  Bilirubin <=> Biliverdin. Bilirubin + NADP+ <=> Biliverdin + NADPH + H+ (R02393, EC 1.3.1.24). Catalysed by biliverdin reductase: NOS3756_15210.
  Deoxyuridine <=> dUMP. dUMP + H2O <=> Deoxyuridine + Orthophosphate (R02102, EC 3.1.3.5). Catalysed by 5'/3'-nucleotidase: surE, NOS3756_48500.
  (R)-S-Lactoylglutathione <=> Methylglyoxal. (R)-S-Lactoylglutathione <=> Glutathione + Methylglyoxal (R02530, EC 4.4.1.5). Catalysed by lactoylglutathione lyase: NOS3756_42150.
  beta-D-Fructose 6-phosphate <=> alpha-D-Glucose 6-phosphate. alpha-D-Glucose 6-phosphate <=> beta-D-Fructose 6-phosphate (R02740, EC 5.3.1.9). Catalysed by glucose-6-phosphate isomerase: NOS3756_55010.
  2-Deoxy-D-ribose 5-phosphate <=> D-Glyceraldehyde 3-phosphate. 2-Deoxy-D-ribose 5-phosphate <=> D-Glyceraldehyde 3-phosphate + Acetaldehyde (R01066, EC 4.1.2.4). Catalysed by deoxyribose-phosphate aldolase: NOS3756_12190.
  2-Deoxy-D-ribose 5-phosphate <=> Deoxyribose. 2-Deoxy-D-ribose 5-phosphate + ADP <=> Deoxyribose + ATP (R02750, EC 2.7.1.15). Catalysed by ribokinase: NOS3756_30850.
  3-Oxoacyl-[acyl-carrier protein] <=> (3R)-3-Hydroxyacyl-[acyl-carrier protein]. (3R)-3-Hydroxyacyl-[acyl-carrier protein] + NADP+ <=> 3-Oxoacyl-[acyl-carrier protein] + NADPH + H+ (R02767, EC 1.1.1.100). Catalysed by 3-oxoacyl-[acyl-carrier protein] reductase: NOS3756_01030, fabG.
  (3R)-3-Hydroxyacyl-[acyl-carrier protein] <=> trans-2,3-Dehydroacyl-[acyl-carrier protein]. (3R)-3-Hydroxyacyl-[acyl-carrier protein] <=> trans-2,3-Dehydroacyl-[acyl-carrier protein] + H2O (R10208, EC 4.2.1.59). Catalysed by 3-hydroxyacyl-[acyl-carrier-protein] dehydratase: fabZ.
  UDP-N-acetylmuramoyl-L-alanine <=> UDP-N-acetylmuramoyl-L-alanyl-D-glutamate. ATP + UDP-N-acetylmuramoyl-L-alanine + D-Glutamate <=> ADP + Orthophosphate + UDP-N-acetylmuramoyl-L-alanyl-D-glutamate (R02783, EC 6.3.2.9). Catalysed by UDP-N-acetylmuramoylalanine--D-glutamate ligase: murD (NOS3756_05690).
  UDP-N-acetylmuramoyl-L-alanyl-gamma-D-glutamyl-L-lysine <=> UDPMurNAc(oyl-L-Ala-D-gamma-Glu-L-Lys-D-Ala-D-Ala). ATP + UDP-N-acetylmuramoyl-L-alanyl-gamma-D-glutamyl-L-lysine + D-Alanyl-D-alanine <=> ADP + Orthophosphate + UDPMurNAc(oyl-L-Ala-D-gamma-Glu-L-Lys-D-Ala-D-Ala) (R04573, EC 6.3.2.10). Catalysed by UDP-N-acetylmuramoyl-tripeptide--D-alanyl-D-alanine ligase: murF.
  UDPMurNAc(oyl-L-Ala-D-gamma-Glu-L-Lys-D-Ala-D-Ala) <=> MurAc(oyl-L-Ala-D-gamma-Glu-L-Lys-D-Ala-D-Ala)-diphospho-undecaprenol. UDPMurNAc(oyl-L-Ala-D-gamma-Glu-L-Lys-D-Ala-D-Ala) + di-trans,poly-cis-Undecaprenyl phosphate <=> UMP + MurAc(oyl-L-Ala-D-gamma-Glu-L-Lys-D-Ala-D-Ala)-diphospho-undecaprenol (R05629, EC 2.7.8.13). Catalysed by phospho-N-acetylmuramoyl-pentapeptide-transferase: mraY.
  MurAc(oyl-L-Ala-D-gamma-Glu-L-Lys-D-Ala-D-Ala)-diphospho-undecaprenol <=> Undecaprenyl-diphospho-N-acetylmuramoyl-(N-acetylglucosamine)-L-alanyl-gamma-D-glutamyl-L-lysyl-D-alanyl-D-alanine. MurAc(oyl-L-Ala-D-gamma-Glu-L-Lys-D-Ala-D-Ala)-diphospho-undecaprenol + UDP-N-acetyl-alpha-D-glucosamine <=> Undecaprenyl-diphospho-N-acetylmuramoyl-(N-acetylglucosamine)-L-alanyl-gamma-D-glutamyl-L-lysyl-D-alanyl-D-alanine + UDP (R05662, EC 2.4.1.227). Catalysed by UDP-N-acetylglucosamine--N-acetylmuramyl-(pentapeptide) pyrophosphoryl-undecaprenol N-acetylglucosamine transferase: NOS3756_26890.
  Undecaprenyl-diphospho-N-acetylmuramoyl-(N-acetylglucosamine)-L-alanyl-gamma-D-glutamyl-L-lysyl-D-alanyl-D-alanine <=> Undecaprenyl-diphospho-N-acetylmuramoyl-(N-acetylglucosamine)-L-alanyl-D-isoglutaminyl-L-lysyl-D-alanyl-D-alanine. ATP + Undecaprenyl-diphospho-N-acetylmuramoyl-(N-acetylglucosamine)-L-alanyl-gamma-D-glutamyl-L-lysyl-D-alanyl-D-alanine + Ammonia <=> ADP + Orthophosphate + Undecaprenyl-diphospho-N-acetylmuramoyl-(N-acetylglucosamine)-L-alanyl-D-isoglutaminyl-L-lysyl-D-alanyl-D-alanine (R05030, EC 6.3.5.13). Catalysed by lipid II isoglutaminyl synthase (glutamine-hydrolysing): NOS3756_18830; lipid II isoglutaminyl synthase (glutamine-hydrolysing): NOS3756_18820.
  XTP <=> Xanthosine 5'-phosphate. XTP + H2O <=> Xanthosine 5'-phosphate + Diphosphate (R02720, EC 3.6.1.66). Catalysed by XTP/dITP diphosphohydrolase: NOS3756_19460.
  Pantetheine <=> Pantetheine 4'-phosphate. ATP + Pantetheine <=> ADP + Pantetheine 4'-phosphate (R02971, EC 2.7.1.33). Catalysed by type III pantothenate kinase: NOS3756_03720.
  N-Formyl-L-aspartate <=> L-Aspartate. N-Formyl-L-aspartate + H2O <=> Formate + L-Aspartate (R00526, EC 3.5.1.15). Catalysed by aspartoacylase: NOS3756_30720.
  UDP-N-acetylmuramoyl-L-alanine <=> UDP-N-acetylmuramate. ATP + UDP-N-acetylmuramate + L-Alanine <=> ADP + Orthophosphate + UDP-N-acetylmuramoyl-L-alanine (R03193, EC 6.3.2.8). Catalysed by UDP-N-acetylmuramate--alanine ligase: murC (NOS3756_28720).
  4-Trimethylammoniobutanal <=> 4-Trimethylammoniobutanoate. 4-Trimethylammoniobutanal + NAD+ + H2O <=> 4-Trimethylammoniobutanoate + NADH + H+ (R03283, EC 1.2.1.3). Catalysed by aldehyde dehydrogenase (NAD+): NOS3756_31890, NOS3756_42560.
  3'-AMP <=> Adenosine. 3'-AMP + H2O <=> Adenosine + Orthophosphate (R01562, EC 3.1.3.6). Catalysed by 5'/3'-nucleotidase: surE, NOS3756_48500.
  3'-UMP <=> Uridine. 3'-UMP + H2O <=> Uridine + Orthophosphate (R01877, EC 3.1.3.6). Catalysed by 5'/3'-nucleotidase: surE, NOS3756_48500.
  Cyanate <=> Carbamate. Cyanate + H+ + HCO3- <=> CO2 + Carbamate (R03546, EC 4.2.1.104). Catalysed by cyanate lyase: NOS3756_18080.
  Carbamate <=> Carbamoyl phosphate. ATP + Carbamate <=> ADP + Carbamoyl phosphate (R01395, EC 6.3.5.5). Catalysed by carbamoyl-phosphate synthase large subunit: carB; carbamoyl-phosphate synthase small subunit: NOS3756_17490.
  L-Selenocysteine <=> L-Alanine + Hydrogen selenide. L-Selenocysteine + Reduced acceptor <=> Hydrogen selenide + L-Alanine + Acceptor (R03599, EC 4.4.1.16). Catalysed by cysteine desulfurase / selenocysteine lyase: NOS3756_12940.
  Aminoacetone <=> Methylglyoxal. Aminoacetone + H2O + Oxygen <=> Methylglyoxal + Ammonia + Hydrogen peroxide (R02529, EC 1.4.3.21). Catalysed by primary-amine oxidase: tynA.
  Glutaminyl-tRNA <=> L-Glutamyl-tRNA(Gln). Glutaminyl-tRNA + L-Glutamate + Orthophosphate + ADP <=> L-Glutamyl-tRNA(Gln) + L-Glutamine + ATP + H2O (R03905, EC 6.3.5.7). Catalysed by aspartyl-tRNA(Asn)/glutamyl-tRNA(Gln) amidotransferase subunit A: gatA (NOS3756_01270); aspartyl-tRNA(Asn)/glutamyl-tRNA(Gln) amidotransferase subunit B: gatB (NOS3756_25820).
  3'-CMP <=> Cytidine. 3'-CMP + H2O <=> Cytidine + Orthophosphate (R02370, EC 3.1.3.6). Catalysed by 5'/3'-nucleotidase: surE, NOS3756_48500.
  5-Hydroxyindoleacetaldehyde <=> 5-Hydroxyindoleacetate. 5-Hydroxyindoleacetaldehyde + NAD+ + H2O <=> 5-Hydroxyindoleacetate + H+ + NADH (R04903, EC 1.2.1.3). Catalysed by aldehyde dehydrogenase (NAD+): NOS3756_31890, NOS3756_42560.
  Selenohomocysteine <=> L-Selenomethionine. Selenohomocysteine + 5-Methyltetrahydropteroyltri-L-glutamate <=> L-Selenomethionine + Tetrahydropteroyltri-L-glutamate (R09365, EC 2.1.1.13). Catalysed by 5-methyltetrahydrofolate--homocysteine methyltransferase: NOS3756_20250.
  L-Selenomethionine <=> Selenomethionyl-tRNA(Met). ATP + L-Selenomethionine + tRNA(Met) <=> AMP + Diphosphate + Selenomethionyl-tRNA(Met) (R04773, EC 6.1.1.10). Catalysed by methionyl-tRNA synthetase: NOS3756_18480.
  Guanosine 3'-phosphate <=> Guanosine. Guanosine 3'-phosphate + H2O <=> Guanosine + Orthophosphate (R02148, EC 3.1.3.6). Catalysed by 5'/3'-nucleotidase: surE, NOS3756_48500.
  trans-3-Chloroacrylic acid <=> trans-3-Chloroallyl aldehyde. trans-3-Chloroallyl aldehyde + H2O <=> trans-3-Chloroacrylic acid + 2 H+ (R05237, EC 1.2.1.3). Catalysed by aldehyde dehydrogenase (NAD+): NOS3756_31890, NOS3756_42560.
  trans-3-Chloroallyl aldehyde <=> trans-3-Chloro-2-propene-1-ol. trans-3-Chloro-2-propene-1-ol + NAD+ <=> trans-3-Chloroallyl aldehyde + NADH + H+ (R05233, EC 1.1.1.1). Catalysed by S-(hydroxymethyl)glutathione dehydrogenase / alcohol dehydrogenase: NOS3756_13040.
  cis-3-Chloroacrylic acid <=> cis-3-Chloroallyl aldehyde. cis-3-Chloroallyl aldehyde + H2O <=> cis-3-Chloroacrylic acid + 2 H+ (R05238, EC 1.2.1.3). Catalysed by aldehyde dehydrogenase (NAD+): NOS3756_31890, NOS3756_42560.
  cis-3-Chloroallyl aldehyde <=> cis-3-Chloro-2-propene-1-ol. cis-3-Chloro-2-propene-1-ol + NAD+ <=> cis-3-Chloroallyl aldehyde + NADH + H+ (R05234, EC 1.1.1.1). Catalysed by S-(hydroxymethyl)glutathione dehydrogenase / alcohol dehydrogenase: NOS3756_13040.
  Chloroacetic acid <=> Chloroacetaldehyde. Chloroacetaldehyde + NAD+ + H2O <=> Chloroacetic acid + NADH + H+ (R05286, EC 1.2.1.3). Catalysed by aldehyde dehydrogenase (NAD+): NOS3756_31890, NOS3756_42560.
  Chloroacetic acid <=> Glycolate. Chloroacetic acid + H2O <=> Glycolate + Hydrochloric acid (R05287, EC 3.8.1.2, 3.8.1.3). Catalysed by 2-haloacid dehalogenase: NOS3756_34900, NOS3756_37240; haloacetate dehalogenase: NOS3756_18280.
  cis-2-Chloro-4-carboxymethylenebut-2-en-1,4-olide <=> 2-Chloromaleylacetate. cis-2-Chloro-4-carboxymethylenebut-2-en-1,4-olide + H2O <=> 2-Chloromaleylacetate (R05511, EC 3.1.1.45). Catalysed by carboxymethylenebutenolidase: NOS3756_13640, NOS3756_20140, NOS3756_25610, NOS3756_37290.
  1-Carboxybiuret <=> Urea-1,3-dicarboxylate. 1-Carboxybiuret + H2O <=> Urea-1,3-dicarboxylate + Ammonia (R12333, EC 3.5.1.131). Catalysed by 1-carboxybiuret hydrolase: NOS3756_01940.
  Cobalt-precorrin 3 <=> Cobalt-precorrin 4. Cobalt-precorrin 3 + S-Adenosyl-L-methionine <=> Cobalt-precorrin 4 + S-Adenosyl-L-homocysteine (R05809, EC 2.1.1.131). Catalysed by cobalt-precorrin 5A hydrolase / cobalt-factor III methyltransferase / precorrin-3B C17-methyltransferase: NOS3756_32520.
  L-Allothreonine <=> Glycine. L-Allothreonine <=> Glycine + Acetaldehyde (R06171, EC 4.1.2.48). Catalysed by threonine aldolase: NOS3756_37470.
  15(S)-HPETE <=> Arachidonate. Arachidonate + Oxygen <=> 15(S)-HPETE (R01593, EC 1.13.11.33). Catalysed by arachidonate 15-lipoxygenase: NOS3756_20330.
  (R)-Lipoate <=> Lipoyl-AMP. ATP + (R)-Lipoate <=> Diphosphate + Lipoyl-AMP (R07770, EC 6.3.1.20). Catalysed by lipoate---protein ligase: NOS3756_24670.
  4-Fluoromuconolactone <=> 2-Maleylacetate. 4-Fluoromuconolactone + H2O <=> 2-Maleylacetate + Hydrofluoric acid (R08121, EC 3.1.1.45). Catalysed by carboxymethylenebutenolidase: NOS3756_13640, NOS3756_20140, NOS3756_25610, NOS3756_37290.
  Chlorophyll b <=> Chlorophyllide b. Chlorophyllide b + Phytyl diphosphate <=> Chlorophyll b + Diphosphate (R09067, EC 2.5.1.62). Catalysed by chlorophyll/bacteriochlorophyll a synthase: NOS3756_25920.
  L-Allothreonine <=> L-2-Amino-3-oxobutanoic acid. L-Allothreonine + NADP+ <=> L-2-Amino-3-oxobutanoic acid + NADPH + H+ (R10851, EC 1.1.1.381). Catalysed by 3-hydroxy acid dehydrogenase / malonic semialdehyde reductase: NOS3756_26870.
  gamma-L-Glutamyl-L-2-aminobutyrate <=> Ophthalmate. ATP + gamma-L-Glutamyl-L-2-aminobutyrate + Glycine <=> ADP + Orthophosphate + Ophthalmate (R10994, EC 6.3.2.3). Catalysed by glutathione synthase: NOS3756_24500.
  (R)-Lipoate <=> Enzyme N6-(lipoyl)lysine. ATP + (R)-Lipoate + [Lipoyl-carrier protein]-L-lysine <=> Protein N6-(lipoyl)lysine + AMP + Diphosphate (R11143, EC 6.3.1.20). Catalysed by lipoate---protein ligase: NOS3756_24670.
  Acyl-[acyl-carrier protein] <=> Acyl phosphate. Acyl-[acyl-carrier protein] + Orthophosphate <=> Acyl phosphate + Acyl-carrier protein (R12240, EC 2.3.1.274). Catalysed by phosphate acyltransferase: plsX (NOS3756_18530).
  (R)-Lipoate <=> Lipoylprotein. ATP + (R)-Lipoate + Glycine cleavage system H <=> Lipoylprotein + AMP + Diphosphate (R12433, EC 6.3.1.20). Catalysed by lipoate---protein ligase: NOS3756_24670.
  Dihydrolipoate <=> Dihydrolipoyl-AMP. ATP + Dihydrolipoate <=> Dihydrolipoyl-AMP + Diphosphate (R12434). Catalysed by lipoate---protein ligase: NOS3756_24670.
  Acyl-[acyl-carrier protein] + Malonyl-[acyl-carrier protein] <=> 3-Oxoacyl-[acyl-carrier protein] + CO2 + Acyl-carrier protein (R02768, EC 2.3.1.179). Catalysed by 3-oxoacyl-[acyl-carrier-protein] synthase II: NOS3756_11960, NOS3756_15320.
  Magnesium protoporphyrin monomethyl ester + S-Adenosyl-L-methionine + H2O <=> 13(1)-Hydroxy-magnesium-protoporphyrin IX 13-monomethyl ester + 5'-Deoxyadenosine + L-Methionine (R06268, EC 1.21.98.3). Catalysed by anaerobic magnesium-protoporphyrin IX monomethyl ester cyclase: NOS3756_14390.
  13(1)-Hydroxy-magnesium-protoporphyrin IX 13-monomethyl ester + S-Adenosyl-L-methionine <=> 13(1)-Oxo-magnesium-protoporphyrin IX 13-monomethyl ester + 5'-Deoxyadenosine + L-Methionine (R06269, EC 1.21.98.3). Catalysed by anaerobic magnesium-protoporphyrin IX monomethyl ester cyclase: NOS3756_14390.
  13(1)-Oxo-magnesium-protoporphyrin IX 13-monomethyl ester + S-Adenosyl-L-methionine <=> Divinylprotochlorophyllide + 5'-Deoxyadenosine + L-Methionine (R06270, EC 1.21.98.3). Catalysed by anaerobic magnesium-protoporphyrin IX monomethyl ester cyclase: NOS3756_14390.

Other genes on the map:
  NOS3756_11200: Phycobilisome protein [K02092]
  apcA (NOS3756_24600): allophycocyanin alpha subunit ApcA [K02092]
  NOS3756_11210: Allophycocyanin, beta subunit [K02093]
  NOS3756_11220: CpcD phycobilisome linker-like protein [K02094]
  NOS3756_42900: Phycobilisome protein [K02095]
  NOS3756_11190: Phycobilisome protein [K02096]
  apcF (NOS3756_26210): phycobilisome core component ApcF [K02097]
  atpI (NOS3756_11150): ATP synthase subunit a AtpI [K02108]
  NOS3756_11120: F0F1 ATP synthase subunit [K02109]
  NOS3756_11130: F0F1 ATP synthase subunit B' [K02109]
  NOS3756_11140: F0F1 ATP synthase subunit [K02110]
  NOS3756_11100: F0F1 ATP synthase subunit alpha [K02111; EC 7.1.2.2, 7.2.2.1]
  atpB (NOS3756_36850): ATP synthase beta subunit [K02112; EC 7.1.2.2, 7.2.2.1]
  NOS3756_11110: F0F1 ATP synthase subunit delta [K02113]
  atpC_2 (NOS3756_36840): F0F1 ATP synthase subunit epsilon [K02114]
  atpC_1 (NOS3756_11090): ATP synthase subunit gamma AtpC [K02115]
  NOS3756_05990: Cytochrome c oxidase, subunit I [K02274; EC 7.1.1.9]
  coxA_1 (NOS3756_47150): cytochrome c oxidase subunit I [K02274; EC 7.1.1.9]
  coxA_2 (NOS3756_51740): cytochrome c oxidase subunit I [K02274; EC 7.1.1.9]
  NOS3756_06000: cytochrome [K02275; EC 7.1.1.9]
  coxB (NOS3756_47140): cytochrome c oxidase subunit II [K02275; EC 7.1.1.9]
  NOS3756_51750: cytochrome [K02275; EC 7.1.1.9]
  NOS3756_05980: cytochrome c oxidase subunit III [K02276; EC 7.1.1.9]
  NOS3756_47160: cytochrome c oxidase subunit III [K02276; EC 7.1.1.9]
  NOS3756_51720: cytochrome c oxidase subunit III [K02276; EC 7.1.1.9]
  NOS3756_52540: Phycocyanin, alpha subunit [K02284]
  NOS3756_52530: Phycocyanin, beta subunit [K02285]
  NOS3756_52550: CpcD phycobilisome linker-like protein [K02286]
  cpcD (NOS3756_52560): rod-capping linker polypeptide CpcD [K02287]
  cpcE (NOS3756_52570): phycocyanobilin lyase alpha subunit CpcE [K02288; EC 4.4.1.32]
  cpcF (NOS3756_52580): phycocyanobilin lyase beta subunit CpcF [K02289; EC 4.4.1.32]
  cpcG1 (NOS3756_52590): phycobilisome rod-core linker protein cpcG [K02290]
  cpcG2 (NOS3756_52600): phycobilisome rod-core linker protein cpcG [K02290]
  cpcG3 (NOS3756_52610): phycobilisome rod-core linker protein cpcG [K02290]
  cpcG4 (NOS3756_52620): phycobilisome rod-core linker protein cpcG [K02290]
  nagB (NOS3756_13390): glucosamine-6-phosphate deaminase [K02564; EC 3.5.99.6]
  petA (NOS3756_09380): apocytochrome f [K02634]
  NOS3756_13910: cytochrome b6 [K02635]
  NOS3756_13920: Cytochrome b/b6-like protein [K02637]
  NOS3756_22930: plastocyanin [K02638]
  NOS3756_04460: ferredoxin [K02639]
  NOS3756_07580: ferredoxin [K02639]
  petF (NOS3756_15200): ferredoxin I [K02639]
  NOS3756_16560: (2Fe-2S) ferredoxin [K02639]
  petG (NOS3756_22020): cytochrome b6-f complex subunit 5 [K02640]
  NOS3756_05800: Oxidoreductase FAD/NAD(P)-binding protein [K02641; EC 1.18.1.2]
  petL (NOS3756_21620): cytochrome b6f complex subunit PetL [K02642]
  petM (NOS3756_35540): cytochrome b6f complex subunit PetM [K02643]
  psaD (NOS3756_34310): photosystem I reaction center subunit II PsaD [K02692]
  NOS3756_08530: photosystem I reaction center subunit IV [K02693]
  psaF (NOS3756_53010): photosystem I subunit III precursor PsaF [K02694]
  NOS3756_53000: photosystem I reaction centre subunit IX / PsaJ [K02697]
  psaK (NOS3756_09290): photosystem I subunit X [K02698]
  NOS3756_54690: putative photosystem I PsaK [K02698]
  NOS3756_54700: hypothetical protein [K02698]
  psaL (NOS3756_52990): photosystem I subunit XI PsaL [K02699]
  psaM (NOS3756_09720): photosystem I PsaM subunit [K02700]
  psaX (NOS3756_18160): photosystem I 4.8K protein PsaX [K02702]
  NOS3756_20610: Photosystem antenna protein-like protein [K02704]
  NOS3756_12000: Photosynthetic II protein PsbC [K02705]
  NOS3756_07500: cytochrome b559 subunit alpha [K02707]
  NOS3756_07510: cytochrome b559 subunit beta [K02708]
  NOS3756_32650: photosystem II phosphoprotein PsbH [K02709]
  NOS3756_53720: photosystem II reaction center I protein PsbI [K02710]
  NOS3756_14160: photosystem II reaction center protein PsbK precursor [K02712]
  psbM (NOS3756_14180): photosystem II reaction center protein PsbM [K02714]
  NOS3756_24380: Photosystem II manganese-stabilizing protein PsbO [K02716]
  NOS3756_53780: Photosystem II oxygen evolving complex protein PsbP [K02717]
  NOS3756_20600: photosystem II protein PsbT [K02718]
  NOS3756_47980: photosystem II complex extrinsic protein precursor PsuB [K02719]
  NOS3756_22940: Cytochrome c-550-like protein [K02720]
  NOS3756_22950: Cytochrome c, class I [K02720]
  NOS3756_51890: Photosystem II protein PsbX [K02722]
  pbsY (NOS3756_02630): photosystem II protein Y [K02723]
  ycf9 (NOS3756_29220): hypothetical protein YCF9 [K02724]
  NOS3756_49580: Penicillin-binding protein, transpeptidase [K03587; EC 3.4.16.4]
  petN (NOS3756_50490): cytochrome b6f complex subunit PetN [K03689]
  NOS3756_06140: NADH dehydrogenase [K03885; EC 1.6.5.9]
  NOS3756_10010: FAD-dependent pyridine nucleotide-disulphide oxidoreductase [K03885; EC 1.6.5.9]
  NOS3756_36890: NADH dehydrogenase [K03885; EC 1.6.5.9]
  NOS3756_54510: FAD-dependent pyridine nucleotide-disulphide oxidoreductase [K03885; EC 1.6.5.9]
  NOS3756_22440: Penicillin-binding protein 1A [K05366; EC 2.4.99.28, 3.4.16.4]
  NOS3756_32740: Penicillin-binding protein 1A [K05366; EC 2.4.99.28, 3.4.16.4]
  NOS3756_23510: Penicillin-binding protein 1C [K05367; EC 2.4.99.28]
  NOS3756_28490: penicillin-binding protein, transpeptidase [K05515; EC 3.4.16.4]
  NOS3756_28500: peptidoglycan glycosyltransferase [K05515; EC 3.4.16.4]
  NOS3756_46840: putative D-alanyl-D-alanine carboxypeptidase [K07259; EC 3.4.16.4, 3.4.21.-]
  NOS3756_14800: vanY D-Ala-D-Ala carboxypeptidase [K07260; EC 3.4.17.14]
  dacB (NOS3756_29090): D-alanyl-D-alanine carboxypeptidase, putative [K07260; EC 3.4.17.14]
  NOS3756_44520: photosystem II 11 kD protein [K08902]
  psbW (NOS3756_05540): photosystem II protein W [K08903]
  cytA (NOS3756_05040): cytochrome c6 [K08906]
  NOS3756_22920: Cytochrome c, class I [K08906]
  petJ (NOS3756_45460): cytochrome c6 [K08906]
  NOS3756_54500: hypothetical protein [K16937; EC 1.8.5.2]

This pathway is Metabolic pathways - Nostoc sp. NIES-3756.
KEGG pathway non01100

Modules complete in this genome:
  Lysine biosynthesis, DAP aminotransferase pathway, aspartate => lysine (M00527)
  Tocopherol/tocotorienol biosynthesis, homogentisate + phytyl/geranylgeranyl-PP => tocopherol/tocotorienol (M00112)
  Cysteine biosynthesis, serine => cysteine (M00021)
  Tryptophan biosynthesis, chorismate => tryptophan (M00023)
  C10-C20 isoprenoid biosynthesis, bacteria (M00364)
  Ornithine biosynthesis, glutamate => ornithine (M00028)
  De novo purine biosynthesis, PRPP + glutamine => IMP (M00048)
  Adenine ribonucleotide biosynthesis, IMP => ADP,ATP (M00049)
  Guanine ribonucleotide biosynthesis, IMP => GDP,GTP (M00050)
  Pyrimidine ribonucleotide biosynthesis, UMP => UDP/UTP,CDP/CTP (M00052)
  beta-Oxidation, acyl-CoA synthesis (M00086)
  NAD(P)H:quinone oxidoreductase, chloroplasts and cyanobacteria (M00145)
  Citrate cycle, first carbon oxidation, oxaloacetate => 2-oxoglutarate (M00010)
  Glycolysis, core module involving three-carbon compounds (M00002)
  Pentose phosphate pathway (Pentose phosphate cycle) (M00004)
  PRPP biosynthesis, ribose-5P => PRPP (M00005)
  Pentose phosphate pathway, oxidative phase, glucose-6P => ribulose-5P (M00006)
  Glycolysis (Embden-Meyerhof pathway), glucose => pyruvate (M00001)
  NAD biosynthesis, aspartate => quinolinate => NAD (M00115)
  Pentose phosphate pathway, non-oxidative phase, fructose-6P => ribose-5P (M00007)
  Proline biosynthesis, glutamate => proline (M00015)
  Threonine biosynthesis, aspartate => homoserine => threonine (M00018)
  Heme biosynthesis, plants and bacteria, glutamate => heme (M00121)
  C5 isoprenoid biosynthesis, non-mevalonate pathway (M00096)
  Lycopene biosynthesis, geranylgeranyl-PP => lycopene (M00097)
  Acylglycerol degradation (M00098)
  Cytochrome c oxidase, prokaryotes (M00155)
  Glycine cleavage system (M00621)
  Assimilatory nitrate reduction, nitrate => ammonia (M00531)
  UDP-Gal biosynthesis, Gal => UDP-Gal (M00554)
  Trehalose biosynthesis, D-glucose-1P => trehalose (M00565)
  F-type ATPase, prokaryotes and chloroplasts (M00157)
  Cytochrome b6f complex (M00162)
  Leucine biosynthesis, 2-oxoisovalerate => 2-oxoisocaproate (M00432)
  Fatty acid biosynthesis, initiation (M00082)
  Fatty acid biosynthesis, elongation (M00083)
  Photosystem II (M00161)
  CAM (Crassulacean acid metabolism), dark (M00168)
  Pyruvate oxidation, pyruvate => acetyl-CoA (M00307)
  Photosystem I (M00163)
  Reductive pentose phosphate cycle (Calvin cycle) (M00165)
  Nitrogen fixation, nitrogen => ammonia (M00175)
  Arginine biosynthesis, ornithine => arginine (M00844)
  dTDP-L-Rha biosynthesis, Glc-1P => dTDP-L-Rha (M00793)
  Glycogen biosynthesis, glucose-1P => glycogen/starch (M00854)
  Lipoic acid biosynthesis, plants and bacteria, octanoyl-ACP => dihydrolipoyl-E2/H (M00881)
  Molybdenum cofactor biosynthesis, GTP => molybdenum cofactor (M00880)
  Proline degradation, proline => glutamate (M00970)
  Phylloquinone biosynthesis, chorismate (+ phytyl-PP) => phylloquinol (M00932)
  UDP-GlcNAc biosynthesis, prokaryotes, Fru-6P => UDP-GlcNAc (M00909)
  Biotin biosynthesis, BioU pathway, pimeloyl-ACP/CoA => biotin (M00950)
  UDP-MurNAc biosynthesis, Fru-6P => UDP-MurNAc (M00995)
  GDP-L-Fuc biosynthesis, GDP-Man => GDP-L-Fuc (M01016)
  PreQ1 biosynthesis, GTP => 7-Aminomethyl-7-deazaguanine (M00988)
  Sulfoquinovosyldiacylglycerol (SQDG) biosynthesis, glucose-1P => SQDG (M01048)
  Ornithine-ammonia cycle (M00978)
  UDP-Galf biosynthesis, UDP-Glc => UDP-Galf (M01004)
  Zeaxanthin biosynthesis, lycopene => beta-carotene => zeaxanthin (M01045)
  GDP-Man biosynthesis, Fru-6P => GDP-Man (M01000)

Related pathways:
  Glycolysis / Gluconeogenesis; Citrate cycle (TCA cycle); Pentose phosphate pathway; Pentose and glucuronate interconversions; Fructose and mannose metabolism; Galactose metabolism; Ascorbate and aldarate metabolism; Fatty acid biosynthesis; Fatty acid degradation; Steroid biosynthesis; Ubiquinone and other terpenoid-quinone biosynthesis; Oxidative phosphorylation; Photosynthesis; Photosynthesis - antenna proteins; Arginine biosynthesis; Purine metabolism; Pyrimidine metabolism; Alanine, aspartate and glutamate metabolism; Glycine, serine and threonine metabolism; Monobactam biosynthesis; Cysteine and methionine metabolism; Valine, leucine and isoleucine degradation; Valine, leucine and isoleucine biosynthesis; Lysine biosynthesis; Lysine degradation; Arginine and proline metabolism; Carbapenem biosynthesis; Histidine metabolism; Tyrosine metabolism; Phenylalanine metabolism; Chlorocyclohexane and chlorobenzene degradation; Fluorobenzoate degradation; Tryptophan metabolism; Phenylalanine, tyrosine and tryptophan biosynthesis; Novobiocin biosynthesis; beta-Alanine metabolism; Taurine and hypotaurine metabolism; Selenocompound metabolism; Cyanoamino acid metabolism; D-Amino acid metabolism; Glutathione metabolism; Starch and sucrose metabolism; Other glycan degradation; Other types of O-glycan biosynthesis; Mannose type O-glycan biosynthesis; Amino sugar and nucleotide sugar metabolism; Streptomycin biosynthesis; Polyketide sugar unit biosynthesis; Acarbose and validamycin biosynthesis; Lipopolysaccharide biosynthesis; O-Antigen nucleotide sugar biosynthesis; O-Antigen repeat unit biosynthesis; Exopolysaccharide biosynthesis; Peptidoglycan biosynthesis; Teichoic acid biosynthesis; Glycerolipid metabolism; Inositol phosphate metabolism; Glycerophospholipid metabolism; Sphingolipid metabolism; Pyruvate metabolism; Toluene degradation; Chloroalkane and chloroalkene degradation; Naphthalene degradation; Aminobenzoate degradation; Glyoxylate and dicarboxylate metabolism; Nitrotoluene degradation; Propanoate metabolism; Styrene degradation; Butanoate metabolism; C5-Branched dibasic acid metabolism; One carbon pool by folate; Methane metabolism; Carbon fixation by Calvin cycle; Other carbon fixation pathways; Thiamine metabolism; Riboflavin metabolism; Vitamin B6 metabolism; Nicotinate and nicotinamide metabolism; Pantothenate and CoA biosynthesis; Biotin metabolism; Lipoic acid metabolism; Folate biosynthesis; Atrazine degradation; Porphyrin metabolism; Terpenoid backbone biosynthesis; Carotenoid biosynthesis; Pinene, camphor and geraniol degradation; Sesquiterpenoid and triterpenoid biosynthesis; Nitrogen metabolism; Sulfur metabolism; Biosynthesis of vancomycin group antibiotics
